Heme synthesis in Salmonella enterica subsp enterica serovar Agona str 26 F 98
Subsystem of AGORA2 Salmonella enterica subsp enterica serovar Agona str 26 F 98, a genome-scale metabolic model of Salmonella enterica subsp enterica serovar Agona str 26 F 98, version 2.01. It holds 9 reactions and 11 genes.

1. Ferrochelatase, Cytosol
   Fe2+ + Protoporphyrin → 2 proton + Protoheme  (cytosol)
   Genes: SA26_RS13935

2. Heme O synthase, EC 2.5.1.-
   Farnesyl diphosphate + Water + Protoheme → Heme O + Diphosphate  (cytosol)
   Genes: SA26_RS22520

3. glutamate-1-semialdehyde aminotransferase, EC 5.4.3.8
   L-Glutamate 1-semialdehyde ⇌ 5-Amino-4-oxopentanoate  (cytosol)
   Genes: SA26_RS26635

4. Porphobilinogen Synthase, EC 4.2.1.24
   2 5-Amino-4-oxopentanoate → 2 Water + proton + Porphobilinogen  (cytosol)
   Genes: SA26_RS22205

5. Hydroxymethylbilane Synthase, EC 2.5.1.61, 4.3.1.8
   Water + 4 Porphobilinogen → Hydroxymethylbilane + 4 Ammonium  (cytosol)
   Genes: SA26_RS20055

6. Uroporphyrinogen-Iii Synthase, EC 4.2.1.75
   Hydroxymethylbilane → Water + Uroporphyrinogen III  (cytosol)
   Genes: (WP_000025495.1 or SA26_RS20050) or (WP_000107078.1 or SA26_RS22195)

7. Uroporphyrinogen Decarboxylase (Uroporphyrinogen Iii), EC 4.1.1.37
   4 proton + Uroporphyrinogen III → 4 Carbon dioxide + Coproporphyrinogen III  (cytosol)
   Genes: SA26_RS25830

8. Coproporphyrinogen Oxidase (O2 Required), EC 1.3.3.3
   Coproporphyrinogen III + 2 proton + O2 → 2 Carbon dioxide + 2 Water + Protoporphyrinogen IX  (cytosol)
   Genes: SA26_RS26800

9. uroporphyrinogen decarboxylase (uroporphyrinogen I), EC 4.1.1.37
   UroporphyrinogenI + 4 proton → 4 Carbon dioxide + Coproporphyrinogen I  (cytosol)
   Genes: SA26_RS25830

Genes: SA26_RS26800, SA26_RS13935, SA26_RS26635, SA26_RS22520, SA26_RS20055, SA26_RS22205, WP_000025495.1, SA26_RS20050, WP_000107078.1, SA26_RS22195, SA26_RS25830